# Biosynthesis of nucleotide sugars - Thermotomaculum hydrothermale
KEGG pathway thyd01250
Organism: Thermotomaculum hydrothermale (Prokaryotes > Bacteria > Acidobacteriota > Thermotomaculum)
The steps and any description are KEGG's general ones. This genome's genes are matched to them by orthology.
Class: Pathway map

UDP-MurNAc biosynthesis, Fru-6P => UDP-MurNAc (module M00995, complete in this genome)
1. D-Fructose 6-phosphate => D-Glucosamine 6-phosphate. L-Glutamine + D-Fructose 6-phosphate <=> L-Glutamate + D-Glucosamine 6-phosphate (R00768, EC 2.6.1.16). Catalysed by glutamine---fructose-6-phosphate transaminase (isomerizing): glmS (TTHT_0843).
2. D-Glucosamine 6-phosphate => alpha-D-Glucosamine 1-phosphate. alpha-D-Glucosamine 1-phosphate <=> D-Glucosamine 6-phosphate (R02060, EC 5.4.2.10). Catalysed by phosphoglucosamine mutase: glmM (TTHT_1097).
3. alpha-D-Glucosamine 1-phosphate => N-Acetyl-alpha-D-glucosamine 1-phosphate. Acetyl-CoA + alpha-D-Glucosamine 1-phosphate <=> CoA + N-Acetyl-alpha-D-glucosamine 1-phosphate (R05332, EC 2.3.1.157). Catalysed by bifunctional UDP-N-acetylglucosamine pyrophosphorylase / glucosamine-1-phosphate N-acetyltransferase: glmU (TTHT_1488).
4. N-Acetyl-alpha-D-glucosamine 1-phosphate => UDP-N-acetyl-alpha-D-glucosamine. UTP + N-Acetyl-alpha-D-glucosamine 1-phosphate <=> Diphosphate + UDP-N-acetyl-alpha-D-glucosamine (R00416, EC 2.7.7.23). Catalysed by bifunctional UDP-N-acetylglucosamine pyrophosphorylase / glucosamine-1-phosphate N-acetyltransferase: glmU.
5. UDP-N-acetyl-alpha-D-glucosamine => UDP-N-acetyl-3-(1-carboxyvinyl)-D-glucosamine. Phosphoenolpyruvate + UDP-N-acetyl-alpha-D-glucosamine <=> UDP-N-acetyl-3-(1-carboxyvinyl)-D-glucosamine + Orthophosphate (R00660, EC 2.5.1.7). Catalysed by UDP-N-acetylglucosamine 1-carboxyvinyltransferase: murA (TTHT_0604).
6. UDP-N-acetyl-3-(1-carboxyvinyl)-D-glucosamine => UDP-N-acetylmuramate. UDP-N-acetylmuramate + NAD+ <=> UDP-N-acetyl-3-(1-carboxyvinyl)-D-glucosamine + NADH + H+ (R03191, EC 1.3.1.98). Catalysed by UDP-N-acetylmuramate dehydrogenase: murB (TTHT_1633). Alternatively: UDP-N-acetylmuramate + NADP+ <=> UDP-N-acetyl-3-(1-carboxyvinyl)-D-glucosamine + NADPH + H+ (R03192, EC 1.3.1.98). Catalysed by UDP-N-acetylmuramate dehydrogenase: murB.

CMP-KDO biosynthesis, ribulose-5P => CMP-KDO (module M00063, complete in this genome)
1. D-Ribulose 5-phosphate => D-Arabinose 5-phosphate. D-Arabinose 5-phosphate <=> D-Ribulose 5-phosphate (R01530, EC 5.3.1.13). Catalysed by arabinose-5-phosphate isomerase: ksdD (TTHT_1030).
2. D-Arabinose 5-phosphate => 3-Deoxy-D-manno-octulosonate 8-phosphate. 3-Deoxy-D-manno-octulosonate 8-phosphate + Orthophosphate <=> Phosphoenolpyruvate + D-Arabinose 5-phosphate + H2O (R03254, EC 2.5.1.55). Catalysed by 2-dehydro-3-deoxyphosphooctonate aldolase (KDO 8-P synthase): kdsA (TTHT_1031).
3. 3-Deoxy-D-manno-octulosonate 8-phosphate => 3-Deoxy-D-manno-octulosonate. 3-Deoxy-D-manno-octulosonate 8-phosphate + H2O <=> 3-Deoxy-D-manno-octulosonate + Orthophosphate (R03350, EC 3.1.3.45). Catalysed by 3-deoxy-D-manno-octulosonate 8-phosphate phosphatase (KDO 8-P phosphatase): kdsC (TTHT_1029).
4. 3-Deoxy-D-manno-octulosonate => CMP-3-deoxy-D-manno-octulosonate. CTP + 3-Deoxy-D-manno-octulosonate <=> Diphosphate + CMP-3-deoxy-D-manno-octulosonate (R03351, EC 2.7.7.38). Catalysed by 3-deoxy-manno-octulosonate cytidylyltransferase (CMP-KDO synthetase): kdsB (TTHT_1033).

dTDP-L-Rha biosynthesis, Glc-1P => dTDP-L-Rha (module M00793, complete in this genome)
1. D-Glucose 1-phosphate => dTDP-glucose. dTTP + D-Glucose 1-phosphate <=> Diphosphate + dTDP-glucose (R02328, EC 2.7.7.24). Catalysed by glucose-1-phosphate thymidylyltransferase: rfbA (TTHT_0691).
2. dTDP-glucose => dTDP-4-oxo-6-deoxy-D-glucose. dTDP-glucose <=> dTDP-4-oxo-6-deoxy-D-glucose + H2O (R06513, EC 4.2.1.46). Catalysed by dTDP-glucose 4,6-dehydratase: rfbB (TTHT_1964).
3. dTDP-4-oxo-6-deoxy-D-glucose <=> dTDP-4-dehydro-beta-L-rhamnose (R06514, EC 5.1.3.13). Catalysed by dTDP-4-dehydrorhamnose 3,5-epimerase: rfbC (TTHT_0692).
4. dTDP-4-dehydro-beta-L-rhamnose => dTDP-L-rhamnose. dTDP-L-rhamnose + NADP+ <=> dTDP-4-dehydro-beta-L-rhamnose + NADPH + H+ (R02777, EC 1.1.1.133). Catalysed by dTDP-4-dehydrorhamnose reductase: rfbD (TTHT_1965).

UDP-Glc biosynthesis, Glc => UDP-Glc (module M00549, complete in this genome)
1. alpha-D-Glucose => alpha-D-Glucose 6-phosphate. ATP + alpha-D-Glucose <=> ADP + alpha-D-Glucose 6-phosphate (R01786, EC 2.7.1.2). Catalysed by glucokinase: glk (TTHT_1736).
2. alpha-D-Glucose 6-phosphate => D-Glucose 1-phosphate. D-Glucose 1-phosphate <=> alpha-D-Glucose 6-phosphate (R00959, EC 5.4.2.2). Catalysed by phosphomannomutase / phosphoglucomutase: TTHT_0022.
3. D-Glucose 1-phosphate => UDP-glucose. UTP + D-Glucose 1-phosphate <=> Diphosphate + UDP-glucose (R00289, EC 2.7.7.9). Catalysed by UTP--glucose-1-phosphate uridylyltransferase: galU (TTHT_0366).

GDP-L-Fuc biosynthesis, GDP-Man => GDP-L-Fuc (module M01016, complete in this genome)
1. GDP-mannose => GDP-4-dehydro-6-deoxy-D-mannose. GDP-mannose <=> GDP-4-dehydro-6-deoxy-D-mannose + H2O (R00888, EC 4.2.1.47). Catalysed by GDPmannose 4,6-dehydratase: gmd (TTHT_0298).
2. GDP-4-dehydro-6-deoxy-D-mannose => GDP-L-fucose. GDP-L-fucose + NADP+ <=> GDP-4-dehydro-6-deoxy-D-mannose + NADPH + H+ (R05692, EC 1.1.1.271). Catalysed by GDP-L-fucose synthase: fcl (TTHT_0297).

UDP-GlcA/GalA biosynthesis, UDP-Glc => UDP-GlcA => UDP-GalA (module M00999, complete in this genome)
1. UDP-glucose => UDP-glucuronate. UDP-glucose + H2O + 2 NAD+ <=> UDP-glucuronate + 2 NADH + 2 H+ (R00286, EC 1.1.1.22). Catalysed by UDPglucose 6-dehydrogenase: ugd (TTHT_2204).
2. UDP-glucuronate <=> UDP-D-galacturonate (R01385, EC 5.1.3.6). Catalysed by UDP-glucuronate 4-epimerase: TTHT_1498.

UDP-Galf biosynthesis, UDP-Glc => UDP-Galf (module M01004, complete in this genome)
1. UDP-glucose <=> UDP-alpha-D-galactose (R00291, EC 5.1.3.2). Catalysed by UDP-glucose 4-epimerase: galE (TTHT_1770).
2. UDP-alpha-D-galactose <=> UDP-alpha-D-galactofuranose (R00505, EC 5.4.99.9). Catalysed by UDP-galactopyranose mutase: glf (TTHT_1948).

ADP-LDmanHep biosynthesis, sedoheptulose-7P => ADP-LDmanHep (module M00064, partly present)
1. Sedoheptulose 7-phosphate => D-glycero-beta-D-manno-Heptose 7-phosphate. Reaction R05645. No gene is listed for this step.
2. D-glycero-beta-D-manno-Heptose 7-phosphate => D-glycero-beta-D-manno-Heptose 1,7-bisphosphate. ATP + D-glycero-beta-D-manno-Heptose 7-phosphate <=> ADP + D-glycero-beta-D-manno-Heptose 1,7-bisphosphate (R05646, EC 2.7.1.167). Catalysed by D-glycero-beta-D-manno-heptose-7-phosphate kinase: gmhC (TTHT_2098).
3. D-glycero-beta-D-manno-Heptose 1,7-bisphosphate => D-glycero-beta-D-manno-Heptose 1-phosphate. D-glycero-beta-D-manno-Heptose 1,7-bisphosphate + H2O <=> D-glycero-beta-D-manno-Heptose 1-phosphate + Orthophosphate (R05647, EC 3.1.3.82). Catalysed by D-glycero-D-manno-heptose 1,7-bisphosphate phosphatase: gmhB (TTHT_2097).
4. D-glycero-beta-D-manno-Heptose 1-phosphate => ADP-D-glycero-beta-D-manno-heptose. ATP + D-glycero-beta-D-manno-Heptose 1-phosphate <=> Diphosphate + ADP-D-glycero-beta-D-manno-heptose (R05644, EC 2.7.7.70). Catalysed by D-glycero-beta-D-manno-heptose 1-phosphate adenylyltransferase: TTHT_2099.
5. ADP-D-glycero-beta-D-manno-heptose => ADP-L-glycero-beta-D-manno-heptose. Reaction R05176. No gene is listed for this step.

GDP-D-Rha4N biosynthesis, Fru-6P => GDP-D-Rha4N (module M01006, partly present)
1. D-Fructose 6-phosphate <=> D-Mannose 6-phosphate. Reaction R00772. No gene is listed for this step.
2. D-Mannose 6-phosphate <=> D-Mannose 1-phosphate (R01818, EC 5.4.2.8). Catalysed by phosphomannomutase / phosphoglucomutase: TTHT_0022.
3. D-Mannose 1-phosphate => GDP-mannose. GTP + D-Mannose 1-phosphate <=> Diphosphate + GDP-mannose (R00885, EC 2.7.7.13). Catalysed by mannose-1-phosphate guanylyltransferase: TTHT_1523; mannose-1-phosphate guanylyltransferase: manC (TTHT_1966).
4. GDP-mannose => GDP-4-dehydro-6-deoxy-D-mannose. Reaction R00888 (gmd), as in step 1 of module M01016.
5. GDP-4-dehydro-6-deoxy-D-mannose => GDP-4-amino-4,6-dideoxy-alpha-D-mannose. Reaction R10460. No gene is listed for this step.

UDP-MurNAc biosynthesis, anhMurNAc => UDP-MurNAc (module M00996, partly present)
1. 1,6-Anhydro-N-acetyl-beta-muramate => N-Acetylmuramic acid 6-phosphate. ATP + 1,6-Anhydro-N-acetyl-beta-muramate + H2O <=> ADP + N-Acetylmuramic acid 6-phosphate (R12755, EC 2.7.1.170). Catalysed by anhydro-N-acetylmuramic acid kinase: anmK (TTHT_0651).
2. N-Acetylmuramic acid 6-phosphate => N-Acetylmuramate. Reaction R11785. No gene is listed for this step.
3. N-Acetylmuramate => N-Acetylmuramic acid alpha-1-phosphate. N-Acetylmuramate + ATP <=> N-Acetylmuramic acid alpha-1-phosphate + ADP (R11024, EC 2.7.1.221). Catalysed by N-acetylmuramate 1-kinase: amgK (TTHT_0997).
4. N-Acetylmuramic acid alpha-1-phosphate => UDP-N-acetylmuramate. Reaction R11025. No gene is listed for this step.

Further reactions
- UDP-N-acetyl-alpha-D-glucosamine => UDP-N-acetyl-2-amino-2-deoxy-D-glucuronate. UDP-N-acetyl-alpha-D-glucosamine + 2 NAD+ + H2O <=> UDP-N-acetyl-2-amino-2-deoxy-D-glucuronate + 2 NADH + 2 H+ (R00421, EC 1.1.1.136). Catalysed by UDP-N-acetyl-D-glucosamine dehydrogenase: wbpA (TTHT_0543).
- D-glycero-alpha-D-manno-Heptose 1,7-bisphosphate => D-glycero-alpha-D-manno-Heptose 1-phosphate. D-glycero-alpha-D-manno-Heptose 1,7-bisphosphate + H2O <=> D-glycero-alpha-D-manno-Heptose 1-phosphate + Orthophosphate (R09771, EC 3.1.3.83). Catalysed by D-glycero-D-manno-heptose 1,7-bisphosphate phosphatase: gmhB.
- alpha-D-Galactose 1-phosphate => UDP-alpha-D-galactose. UDP-glucose + alpha-D-Galactose 1-phosphate <=> D-Glucose 1-phosphate + UDP-alpha-D-galactose (R00955, EC 2.7.7.12). Catalysed by UDPglucose--hexose-1-phosphate uridylyltransferase: galT (TTHT_0192).
- D-Glucose 1-phosphate => ADP-glucose. ATP + D-Glucose 1-phosphate <=> Diphosphate + ADP-glucose (R00948, EC 2.7.7.27). Catalysed by glucose-1-phosphate adenylyltransferase: glgC (TTHT_1873).
- alpha-D-Glucose 6-phosphate <=> D-Fructose 6-phosphate (R13199, EC 5.3.1.9). Catalysed by glucose-6-phosphate isomerase: pgi (TTHT_0502).
- UDP-L-arabinose <=> UDP-L-arabinofuranose (R09009, EC 5.4.99.9). Catalysed by UDP-galactopyranose mutase: glf.
- N-Acetyl-D-glucosamine => N-Acetyl-alpha-D-glucosamine 1-phosphate. N-Acetyl-D-glucosamine + ATP <=> N-Acetyl-alpha-D-glucosamine 1-phosphate + ADP (R08968, EC 2.7.1.162, 2.7.1.-). Catalysed by N-acetylmuramate 1-kinase: amgK.

Modules complete in this genome
- CMP-KDO biosynthesis, ribulose-5P => CMP-KDO (M00063)
- UDP-Glc biosynthesis, Glc => UDP-Glc (M00549)
- dTDP-L-Rha biosynthesis, Glc-1P => dTDP-L-Rha (M00793)
- UDP-GlcNAc biosynthesis, prokaryotes, Fru-6P => UDP-GlcNAc (M00909)
- UDP-MurNAc biosynthesis, Fru-6P => UDP-MurNAc (M00995)
- GDP-L-Fuc biosynthesis, GDP-Man => GDP-L-Fuc (M01016)
- UDP-GlcA/GalA biosynthesis, UDP-Glc => UDP-GlcA => UDP-GalA (M00999)
- UDP-Galf biosynthesis, UDP-Glc => UDP-Galf (M01004)
